Transport, Mitochondrial in an organism or community that the file does not name
Subsystem of KG4_re.fbamodel (YunliEricHsieh/IMIC), a genome-scale metabolic model of an organism or community that the file does not name. It holds 5 reactions.
The model file names no subsystems; reactions are grouped by the subsystem or pathway that their identifiers have in BiGG, VMH, KEGG or MetaCyc, so a group may be only a fragment of its pathway.

1. H2Ot5 (rxn05319_c0)
   H2O [extracellular space] <-> H2O [cytosol]

2. L-methionine reversible transport via proton symport (rxn09672_c0)
   H+ [extracellular space] + L-Methionine [extracellular space] <-> H+ [cytosol] + L-Methionine [cytosol]

3. ARGt2 (rxn05303_c0)
   L-Arginine [extracellular space] + H+ [extracellular space] <-> H+ [cytosol] + L-Arginine [cytosol]

4. THRt2 (rxn05300_c0)
   H+ [extracellular space] + L-Threonine [extracellular space] <-> H+ [cytosol] + L-Threonine [cytosol]

5. PHEt6 (rxn05306_c0), EC 2.A.3.1.-
   H+ [extracellular space] + L-Phenylalanine [extracellular space] <-> H+ [cytosol] + L-Phenylalanine [cytosol]